# Metabolic pathways - Chrysoperla carnea (part 7 of 9)
KEGG pathway ccrn01100
Organism: Chrysoperla carnea (Eukaryotes > Animals > Insects > other Insecta)
Derived from the reference map by orthology, which does not show that the pathway is active here.

## Further reactions
UMP <=> Uridine. dTTP + Uridine <=> dTDP + UMP (R02097). Catalysed by uridine kinase: Uck, l(2)k01209.
UMP <=> Uridine. dCTP + Uridine <=> dCDP + UMP (R02327). Catalysed by uridine kinase: Uck, l(2)k01209.
UMP <=> Uridine. dUTP + Uridine <=> dUDP + UMP (R02332). Catalysed by uridine kinase: Uck, l(2)k01209.
Riboflavin <=> FMN. FMN + H2O <=> Riboflavin + Orthophosphate (R00548, EC 3.1.3.2). Catalysed by low molecular weight phosphotyrosine protein phosphatase: 123293341; lysosomal acid phosphatase: 123302646, 123302764.
Thiamin diphosphate <=> Thiamin monophosphate. Thiamin diphosphate + H2O <=> Thiamin monophosphate + Orthophosphate (R00615, EC 3.6.1.15). Catalysed by nucleoside-triphosphatase: 123292863.
Thiamin diphosphate <=> Thiamin triphosphate. Thiamin diphosphate + ADP <=> Thiamin triphosphate + AMP (R11319, EC 2.7.4.3). Catalysed by adenylate kinase: 123293615, Ak2, Ak1.
1-Phosphatidyl-D-myo-inositol <=> Inositol 1-phosphate. 1-Phosphatidyl-D-myo-inositol + H2O <=> Inositol 1-phosphate + 1,2-Diacyl-sn-glycerol (R03332, EC 3.1.4.11). Catalysed by phosphatidylinositol phospholipase C, gamma-1: sl; phosphatidylinositol phospholipase C, beta: norpA, Plc21C; phosphatidylinositol phospholipase C, epsilon: 123298017.
Inositol 1-phosphate <=> myo-Inositol. Inositol 1-phosphate + H2O <=> myo-Inositol + Orthophosphate (R01185, EC 3.1.3.25). Catalysed by myo-inositol-1(or 4)-monophosphatase: 123294780.
myo-Inositol + CDP-diacylglycerol <=> 1-Phosphatidyl-D-myo-inositol. CDP-diacylglycerol + myo-Inositol <=> CMP + 1-Phosphatidyl-D-myo-inositol (R01802, EC 2.7.8.11). Catalysed by CDP-diacylglycerol--inositol 3-phosphatidyltransferase: Pis (123299706).
1-Phosphatidyl-D-myo-inositol <=> 1-Phosphatidyl-1D-myo-inositol 3-phosphate. ATP + 1-Phosphatidyl-D-myo-inositol <=> ADP + 1-Phosphatidyl-1D-myo-inositol 3-phosphate (R03362, EC 2.7.1.137, 2.7.1.154). Catalysed by phosphatidylinositol 3-kinase: Pi3K59F (123301709); phosphatidylinositol-4-phosphate 3-kinase: 123292471.
1-Phosphatidyl-D-myo-inositol <=> 1-Phosphatidyl-1D-myo-inositol 3-phosphate. 1-Phosphatidyl-1D-myo-inositol 3-phosphate + H2O <=> 1-Phosphatidyl-D-myo-inositol + Orthophosphate (R03363, EC 3.1.3.67). Catalysed by phosphatidylinositol-3,4,5-trisphosphate 3-phosphatase and dual-specificity protein phosphatase PTEN: Pten (123299978).
1-Phosphatidyl-D-myo-inositol <=> 1-Phosphatidyl-1D-myo-inositol 4-phosphate. 1-Phosphatidyl-1D-myo-inositol 4-phosphate + H2O <=> 1-Phosphatidyl-D-myo-inositol + Orthophosphate (R11680, EC 3.1.3.-). Catalysed by phosphatidylinositol 4-phosphatase: Sac1 (123300369); phosphatidylinositol 4-phosphatase: sp3 (123299235).
1-Phosphatidyl-1D-myo-inositol 4-phosphate <=> 1-Phosphatidyl-D-myo-inositol 4,5-bisphosphate. 1-Phosphatidyl-D-myo-inositol 4,5-bisphosphate + H2O <=> 1-Phosphatidyl-1D-myo-inositol 4-phosphate + Orthophosphate (R04404, EC 3.1.3.36). Catalysed by inositol polyphosphate 5-phosphatase INPP5B/F: Ocrl (123294830); inositol polyphosphate 5-phosphatase INPP5E: INPP5E (123295129); synaptojanin: Synj (123302134).
1-Phosphatidyl-1D-myo-inositol 4-phosphate <=> 1-Phosphatidyl-1D-myo-inositol 3,4-bisphosphate. ATP + 1-Phosphatidyl-1D-myo-inositol 4-phosphate <=> ADP + 1-Phosphatidyl-1D-myo-inositol 3,4-bisphosphate (R05795, EC 2.7.1.154). Catalysed by phosphatidylinositol-4-phosphate 3-kinase: 123292471.
1-Phosphatidyl-1D-myo-inositol 3,4-bisphosphate <=> 1-Phosphatidyl-1D-myo-inositol 3-phosphate. 1-Phosphatidyl-1D-myo-inositol 3,4-bisphosphate + H2O <=> 1-Phosphatidyl-1D-myo-inositol 3-phosphate + Orthophosphate (R07299, EC 3.1.3.66). Catalysed by inositol polyphosphate-4-phosphatase: 123296512.
(GlcN)1 (Ino(acyl)-P)1 (Man)3 (EtN)1 (P)1 <=> (GlcN)1 (Ino(acyl)-P)1 (Man)4 (EtN)1 (P)1. Dolichyl phosphate D-mannose + G00149 <=> Dolichyl phosphate + G00140 (R07129, EC 2.4.1.-). Catalysed by GPI mannosyltransferase 4: PIG-Z (123300058).
(GlcN)1 (Ino(acyl)-P)1 (Man)4 (EtN)1 (P)1 <=> (GlcN)1 (Ino(acyl)-P)1 (Man)4 (EtN)2 (P)2. Phosphatidylethanolamine + G00140 <=> 1,2-Diacyl-sn-glycerol + G00141 (R05923, EC 2.7.-.-). Catalysed by GPI ethanolamine phosphate transferase 2/3 subunit F: PIG-F; GPI ethanolamine phosphate transferase 3 subunit O: PIG-O.
(GlcN)1 (Ino(acyl)-P)1 (Man)4 (EtN)2 (P)2 <=> (GlcN)1 (Ino(acyl)-P)1 (Man)4 (EtN)3 (P)3. Phosphatidylethanolamine + G00141 <=> 1,2-Diacyl-sn-glycerol + G00151 (R05924, EC 2.7.-.-). Catalysed by GPI ethanolamine phosphate transferase 2/3 subunit F: PIG-F; ethanolamine phosphate transferase 2 subunit G: PIG-G.
2-Polyprenyl-6-methoxyphenol <=> 2-Polyprenyl-6-methoxy-1,4-benzoquinone. 2-Polyprenyl-6-methoxyphenol + Oxygen <=> 2-Polyprenyl-6-methoxy-1,4-benzoquinone + H2O (R08773, EC 1.14.13.-). Catalysed by 4-hydroxy-3-polyprenylbenzoate 5-hydroxylase / 2-methoxy-6-polyprenylphenol 4-hydroxylase: Coq6.
2-Polyprenyl-6-methoxy-1,4-benzoquinone <=> 2-Polyprenyl-3-methyl-6-methoxy-1,4-benzoquinone. 2-Polyprenyl-6-methoxy-1,4-benzoquinone + S-Adenosyl-L-methionine <=> 2-Polyprenyl-3-methyl-6-methoxy-1,4-benzoquinone + S-Adenosyl-L-homocysteine (R08774). Catalysed by 2-methoxy-6-polyprenyl-1,4-benzoquinol methylase: Coq5.
2-Polyprenyl-3-methyl-6-methoxy-1,4-benzoquinone <=> 2-Polyprenyl-3-methyl-5-hydroxy-6-methoxy-1,4-benzoquinone. 2-Polyprenyl-3-methyl-6-methoxy-1,4-benzoquinone + Reduced acceptor + Oxygen <=> 2-Polyprenyl-3-methyl-5-hydroxy-6-methoxy-1,4-benzoquinone + Acceptor + H2O (R08775, EC 1.14.13.-). Catalysed by 3-demethoxyubiquinol 3-hydroxylase: Coq7.
L-Homocysteine <=> L-Methionine. S-Methyl-L-methionine + L-Homocysteine <=> 2 L-Methionine (R11063, EC 2.1.1.10). Catalysed by homocysteine S-methyltransferase: 123290404, 123301402.
Sucrose <=> D-Glucose + D-Fructose. Sucrose + H2O <=> D-Fructose + D-Glucose (R00801, EC 3.2.1.20). Catalysed by alpha-glucosidase: 123290685, 123293272, 123296572, 123306217, 123306218, 123306220; lysosomal alpha-glucosidase: 123291073.
alpha,alpha-Trehalose <=> D-Glucose. alpha,alpha-Trehalose + H2O <=> 2 D-Glucose (R00010, EC 3.2.1.28). Catalysed by alpha,alpha-trehalase: 123294545, 123294998, 123295692, 123303119.
UDP-glucose <=> alpha,alpha'-Trehalose 6-phosphate. UDP-glucose + alpha-D-Glucose 6-phosphate <=> UDP + alpha,alpha'-Trehalose 6-phosphate (R02737, EC 2.4.1.15). Catalysed by trehalose 6-phosphate synthase/phosphatase: Tps1 (123291879).
alpha,alpha'-Trehalose 6-phosphate <=> alpha,alpha-Trehalose. alpha,alpha'-Trehalose 6-phosphate + H2O <=> alpha,alpha-Trehalose + Orthophosphate (R02778, EC 3.1.3.12). Catalysed by trehalose 6-phosphate synthase/phosphatase: Tps1.
UDP-glucuronate <=> D-Glucuronate. UDP-glucuronate + H2O <=> UDP + D-Glucuronate (R08615, EC 2.4.1.17). Catalysed by glucuronosyltransferase: 123291673, 123291924, 123292504, 123295930, 123295979, 123296044, 123296045, 123296046, 123296047, 123296048, 123296369, 123296451, 123296452, 123296453, 123296454, 123296590, 123296839, 123298942, 123298986, 123300327, 123301246, 123301252.
D-Glucuronolactone <=> D-Glucarate. D-Glucuronolactone + NAD+ + 2 H2O <=> D-Glucarate + NADH + H+ (R02957, EC 1.2.1.3). Catalysed by aldehyde dehydrogenase (NAD+): 123298904, 123300998, 123301711; aldehyde dehydrogenase family 7 member A1: Aldh7A1.
L-Arabitol <=> L-Arabinose. L-Arabitol + NAD+ <=> L-Arabinose + NADH + H+ (R01758, EC 1.1.1.21). Catalysed by aldehyde reductase: 123297251, 123297292, 123304921, 123304995, 123305028.
L-Arabitol <=> L-Arabinose. L-Arabitol + NADP+ <=> L-Arabinose + NADPH + H+ (R01759, EC 1.1.1.21). Catalysed by aldehyde reductase: 123297251, 123297292, 123304921, 123304995, 123305028.
(GlcNAc)3 (Man)3 (Asn)1 <=> (GlcNAc)3 (LFuc)1 (Man)3 (Asn)1. GDP-L-fucose + G00014 <=> GDP + G10770 (R09319, EC 2.4.1.68). Catalysed by glycoprotein 6-alpha-L-fucosyltransferase: FucT6.
(Gal)1 (GlcNAc)3 (LFuc)1 (Man)3 (Asn)1 <=> (Gal)1 (GlcNAc)2 (LFuc)1 (Man)3 (Asn)1. G13057 + H2O <=> N-Acetyl-D-glucosamine + G13058 (R09323, EC 3.2.1.52). Catalysed by hexosaminidase: 123290750, 123295220.
(GlcNAc)3 (LFuc)1 (Man)3 (Asn)1 <=> (GlcNAc)3 (LFuc)2 (Man)3. GDP-L-fucose + G10770 <=> GDP + G05477 (R11318, EC 2.4.1.214). Catalysed by glycoprotein 3-alpha-L-fucosyltransferase: 123305039.
(GlcNAc)3 (LFuc)2 (Man)3 <=> (GlcNAc)2 (LFuc)2 (Man)3 (Asn)1. G05477 + H2O <=> G10920 + N-Acetyl-D-glucosamine (R11317, EC 3.2.1.52). Catalysed by beta-hexosaminidase Fdl: 123297539, 123297913.
(GlcNAc)4 (Man)3 (Xyl)1 (Asn)1 <=> (GlcNAc)4 (LFuc)1 (Man)3 (Xyl)1 (Asn)1. GDP-L-fucose + G00179 <=> GDP + G13056 (R09318, EC 2.4.1.214). Catalysed by glycoprotein 3-alpha-L-fucosyltransferase: 123305039.
Indole-3-acetaldehyde <=> Indole-3-acetate. Indole-3-acetaldehyde + NAD+ + H2O <=> Indole-3-acetate + NADH + H+ (R02678, EC 1.2.1.3). Catalysed by aldehyde dehydrogenase (NAD+): 123298904, 123300998, 123301711; aldehyde dehydrogenase family 7 member A1: Aldh7A1.
3,4-Dihydroxy-L-phenylalanine <=> 3,4-Dihydroxyphenylacetaldehyde. 3,4-Dihydroxy-L-phenylalanine + Oxygen + H2O <=> 3,4-Dihydroxyphenylacetaldehyde + CO2 + Ammonia + Hydrogen peroxide (R11916, EC 4.1.1.107). Catalysed by 3,4-dihydroxyphenylacetaldehyde synthase: 123305198.
3,4-Dihydroxyphenylacetaldehyde <=> 3,4-Dihydroxyphenylacetate. 3,4-Dihydroxyphenylacetaldehyde + NAD+ + H2O <=> 3,4-Dihydroxyphenylacetate + NADH + H+ (R03300, EC 1.2.1.5). Catalysed by aldehyde dehydrogenase (NAD(P)+): 123300796, 123304776.
3,4-Dihydroxyphenylacetaldehyde <=> 3,4-Dihydroxyphenylacetate. 3,4-Dihydroxyphenylacetaldehyde + NADP+ + H2O <=> 3,4-Dihydroxyphenylacetate + NADPH + H+ (R03302, EC 1.2.1.5). Catalysed by aldehyde dehydrogenase (NAD(P)+): 123300796, 123304776.
Formylanthranilate <=> Anthranilate. Formylanthranilate + H2O <=> Formate + Anthranilate (R00988, EC 3.5.1.9). Catalysed by arylformamidase: 123291484, 123293168.
L-Kynurenine <=> 4-(2-Aminophenyl)-2,4-dioxobutanoate. L-Kynurenine + 2-Oxoglutarate <=> 4-(2-Aminophenyl)-2,4-dioxobutanoate + L-Glutamate (R01956, EC 2.6.1.7). Catalysed by kynurenine---oxoglutarate transaminase / cysteine-S-conjugate beta-lyase / glutamine---phenylpyruvate transaminase: Kyat, 123291504, 123292280; kynurenine/2-aminoadipate aminotransferase: 123298283.
3-Hydroxyanthranilate <=> Cinnavalininate. 2 3-Hydroxyanthranilate + 4 Oxygen <=> Cinnavalininate + 2 Superoxide + 2 Hydrogen peroxide + 2 H+ (R02670, EC 1.11.1.6). Catalysed by catalase: 123295367, 123295371, 123297610, 123299251.
Nicotinate D-ribonucleotide <=> Nicotinate. Nicotinate D-ribonucleotide + Diphosphate + ADP + Orthophosphate <=> Nicotinate + 5-Phospho-alpha-D-ribose 1-diphosphate + ATP + H2O + H+ (R01724, EC 6.3.4.21). Catalysed by nicotinate phosphoribosyltransferase: Naprt (123302204).
Nicotinate D-ribonucleotide <=> Nicotinate D-ribonucleoside. Nicotinate D-ribonucleotide + H2O <=> Nicotinate D-ribonucleoside + Orthophosphate (R03346, EC 3.1.3.5). Catalysed by 5'-nucleotidase: Nt5b, 123302768; 5'-nucleotidase: 123300949.
Nicotinate D-ribonucleoside <=> Nicotinate. Nicotinate D-ribonucleoside + Orthophosphate <=> Nicotinate + alpha-D-Ribose 1-phosphate + H+ (R02295, EC 2.4.2.1). Catalysed by purine-nucleoside phosphorylase: 123298056, 123299280.
Nicotinate D-ribonucleotide <=> Nicotinate D-ribonucleoside. Nicotinate D-ribonucleotide + ADP <=> Nicotinate D-ribonucleoside + ATP (R03347, EC 2.7.1.173). Catalysed by nicotinamide/nicotinate riboside kinase: 123298287.
NAD+ <=> Nicotinamide. NAD+ + H2O <=> Nicotinamide + ADP-ribose (R00102, EC 3.2.2.6). Catalysed by NAD(+) hydrolase SARM1: Sarm (123296655).
NAD+ <=> NADP+. ATP + NAD+ <=> ADP + NADP+ (R00104, EC 2.7.1.23). Catalysed by NAD+ kinase: Nadk2 (123300598), 123301578.
NAD+ <=> Nicotinamide. NAD+ + Histone N6-acetyl-L-lysine + H2O <=> Nicotinamide + Histone-L-lysine + O-Acetyl-ADP-ribose + H+ (R10633, EC 2.3.1.286). Catalysed by NAD-dependent protein deacetylase sirtuin 1: Sirt1 (123297301); NAD-dependent protein deacetylase sirtuin 2: Sirt2 (123293270); NAD-dependent protein deacetylase/lipoamidase sirtuin 4: Sirt4 (123301595); NAD-dependent protein deacetylase sirtuin 6: Sirt6 (123298755); NAD-dependent protein deacetylase sirtuin 7: Sirt7 (123294833).
NAD+ <=> Nicotinamide. NAD+ + Protein N6-acetyl-L-lysine + H2O <=> Nicotinamide + Protein lysine + O-Acetyl-ADP-ribose + H+ (R10634, EC 2.3.1.286). Catalysed by NAD-dependent protein deacetylase sirtuin 1: Sirt1; NAD-dependent protein deacetylase sirtuin 2: Sirt2; NAD-dependent protein deacetylase/lipoamidase sirtuin 4: Sirt4; NAD-dependent protein deacetylase sirtuin 6: Sirt6; NAD-dependent protein deacetylase sirtuin 7: Sirt7.
dGDP <=> dGTP. dGTP + Pyruvate <=> dGDP + Phosphoenolpyruvate (R01858, EC 2.7.1.40). Catalysed by pyruvate kinase: 123305517, 123305521.
dGDP <=> dGMP. ATP + dGMP <=> ADP + dGDP (R02090, EC 2.7.4.8). Catalysed by guanylate kinase: 123299918.
dCDP <=> dCMP. ATP + dCMP <=> ADP + dCDP (R01665, EC 2.7.4.14). Catalysed by UMP-CMP kinase: Dak1; UMP-CMP kinase 2, mitochondrial: 123293849, 123293851.
Links Enzyme N6-(lipoyl)lysine + 4-Methyl-2-oxopentanoate and [Dihydrolipoyllysine-residue (2-methylpropanoyl)transferase] S-(3-methylbutanoyl)dihydrolipoyllysine. 4-Methyl-2-oxopentanoate + Enzyme N6-(lipoyl)lysine <=> [Dihydrolipoyllysine-residue (2-methylpropanoyl)transferase] S-(3-methylbutanoyl)dihydrolipoyllysine + CO2 (R01702, EC 1.2.4.4). Catalysed by 2-oxoisovalerate dehydrogenase E1 component subunit alpha: BckdhA; 2-oxoisovalerate dehydrogenase E1 component subunit beta: BckdhB.
L-Arginine <=> N(omega)-Hydroxyarginine. L-Arginine + Oxygen + NADPH + H+ <=> N(omega)-Hydroxyarginine + NADP+ + H2O (R00558, EC 1.14.13.39). Catalysed by nitric-oxide synthase, brain: Nos (123296845).
N(omega)-Hydroxyarginine <=> Nitric oxide. NADPH + 2 N(omega)-Hydroxyarginine + 2 Oxygen + H+ <=> NADP+ + 2 Nitric oxide + 2 L-Citrulline + 2 H2O (R00111, EC 1.14.13.39). Catalysed by nitric-oxide synthase, brain: Nos.
4-Aminobutanoate <=> Homocarnosine. Homocarnosine + H2O <=> 4-Aminobutanoate + L-Histidine (R01992, EC 3.4.13.18). Catalysed by cytosolic nonspecific dipeptidase: 123290432, Cndp2.
D-Arginine <=> 5-Guanidino-2-oxopentanoate. D-Arginine + H2O + Oxygen <=> 5-Guanidino-2-oxopentanoate + Ammonia + Hydrogen peroxide (R02923, EC 1.4.3.3). Catalysed by D-amino-acid oxidase: 123292112, 123292113.
L-Citrulline <=> L-Arginine. 2 L-Arginine + 4 Oxygen + 3 NADPH + 3 H+ <=> 2 Nitric oxide + 2 L-Citrulline + 3 NADP+ + 4 H2O (R00557, EC 1.14.13.39). Catalysed by nitric-oxide synthase, brain: Nos.
Pyridoxal phosphate <=> Pyridoxamine phosphate. Pyridoxamine phosphate + H2O + Oxygen <=> Pyridoxal phosphate + Ammonia + Hydrogen peroxide (R00277, EC 1.4.3.5). Catalysed by pyridoxamine 5'-phosphate oxidase: sgll.
Pyridoxamine phosphate <=> Pyridoxamine. ATP + Pyridoxamine <=> ADP + Pyridoxamine phosphate (R02493, EC 2.7.1.35). Catalysed by pyridoxine kinase: 123301724.
Pyridoxamine phosphate <=> Pyridoxamine. Pyridoxamine + Orthophosphate <=> Pyridoxamine phosphate + H2O (R02494, EC 3.1.3.74). Catalysed by pyridoxal phosphate phosphatase PHOSPHO2: 123305602.
D-Gluconic acid <=> D-Glucono-1,5-lactone. D-Glucono-1,5-lactone + H2O <=> D-Gluconic acid (R01519, EC 3.1.1.17). Catalysed by gluconolactonase: 123291679, 123299914.
D-Glucono-1,5-lactone <=> D-Glucose. D-Glucose + Quinone <=> D-Glucono-1,5-lactone + Hydroquinone (R00305, EC 1.1.5.9). Catalysed by glucose 1-dehydrogenase (FAD, quinone): 123290946, 123292454, Gld (123299602), 123299831, 123305514.
Androstenedione <=> 5alpha-Androstane-3,17-dione. 5alpha-Androstane-3,17-dione + NADP+ <=> Androstenedione + NADPH + H+ (R10242, EC 1.3.1.22). Catalysed by 3-oxo-5-alpha-steroid 4-dehydrogenase 3 / polyprenol reductase: 123299238.
Androsterone <=> Androsterone glucuronide. Androsterone + UDP-glucuronate <=> Androsterone glucuronide + UDP (R02478, EC 2.4.1.17). Catalysed by glucuronosyltransferase: 123291673, 123291924, 123292504, 123295930, 123295979, 123296044, 123296045, 123296046, 123296047, 123296048, 123296369, 123296451, 123296452, 123296453, 123296454, 123296590, 123296839, 123298942, 123298986, 123300327, 123301246, 123301252.
Estrone <=> Estradiol-17beta. Estradiol-17beta + NAD+ <=> Estrone + NADH + H+ (R02352, EC 1.1.1.62). Catalysed by 17beta-estradiol 17-dehydrogenase / very-long-chain 3-oxoacyl-CoA reductase: 123291914; 17beta-estradiol 17-dehydrogenase / 3alpha(17beta)-hydroxysteroid dehydrogenase (NAD+) / 3-oxoacyl-[acyl-carrier protein] reductase alpha subunit: 123295333.
Estriol <=> 16alpha-Hydroxyestrone. Estriol + NAD+ <=> 16alpha-Hydroxyestrone + NADH + H+ (R04681, EC 1.1.1.62). Catalysed by 17beta-estradiol 17-dehydrogenase / very-long-chain 3-oxoacyl-CoA reductase: 123291914; 17beta-estradiol 17-dehydrogenase / 3alpha(17beta)-hydroxysteroid dehydrogenase (NAD+) / 3-oxoacyl-[acyl-carrier protein] reductase alpha subunit: 123295333.
Estriol <=> 16alpha-Hydroxyestrone. Estriol + NADP+ <=> 16alpha-Hydroxyestrone + NADPH + H+ (R04682, EC 1.1.1.62). Catalysed by 17beta-estradiol 17-dehydrogenase / very-long-chain 3-oxoacyl-CoA reductase: 123291914; 17beta-estradiol 17-dehydrogenase / 3alpha(17beta)-hydroxysteroid dehydrogenase (NAD+) / 3-oxoacyl-[acyl-carrier protein] reductase alpha subunit: 123295333.
Estrone <=> Estradiol-17beta. Estradiol-17beta + NADP+ <=> Estrone + NADPH + H+ (R02353, EC 1.1.1.62). Catalysed by 17beta-estradiol 17-dehydrogenase / very-long-chain 3-oxoacyl-CoA reductase: 123291914; 17beta-estradiol 17-dehydrogenase / 3alpha(17beta)-hydroxysteroid dehydrogenase (NAD+) / 3-oxoacyl-[acyl-carrier protein] reductase alpha subunit: 123295333.
Estrone <=> 16alpha-Hydroxyestrone. Estrone + H+ + Oxygen + NADPH <=> 16alpha-Hydroxyestrone + NADP+ + H2O (R02356, EC 1.14.14.1). Catalysed by cytochrome P450 family 3 subfamily A: 123305527.
Thymidine <=> dTMP. ATP + Thymidine <=> ADP + dTMP (R01567, EC 2.7.1.21). Catalysed by thymidine kinase: 123295306.
Thymidine <=> dTMP. dTMP + H2O <=> Thymidine + Orthophosphate (R01569, EC 3.1.3.5, 3.1.3.89). Catalysed by 5'-nucleotidase: Nt5b, 123302768; 5'-deoxynucleotidase: 123302253; 5'-nucleotidase: 123300949.
Biotin <=> Biotinyl-5'-AMP. ATP + Biotin <=> Diphosphate + Biotinyl-5'-AMP (R01074, EC 6.3.4.10, 6.3.4.11, 6.3.4.15, 6.3.4.9). Catalysed by biotin---protein ligase: Hcs (123298076).
Biotinyl-5'-AMP <=> Holo-[carboxylase]. Biotinyl-5'-AMP + Apo-[carboxylase] <=> AMP + Holo-[carboxylase] (R05145, EC 6.3.4.10, 6.3.4.11, 6.3.4.15, 6.3.4.9). Catalysed by biotin---protein ligase: Hcs.
Urea <=> Urea-1-carboxylate. ATP + Urea + HCO3- <=> ADP + Orthophosphate + Urea-1-carboxylate (R00774, EC 6.3.4.6). Catalysed by urea carboxylase / allophanate hydrolase: 123303801.
Urea-1-carboxylate <=> CO2. Urea-1-carboxylate + H2O <=> 2 CO2 + 2 Ammonia (R00005, EC 3.5.1.54). Catalysed by urea carboxylase / allophanate hydrolase: 123303801.
HCO3- <=> CO2. HCO3- + H+ <=> CO2 + H2O (R10092, EC 4.2.1.1). Catalysed by carbonic anhydrase: CAH3 (123290928), 123295287, 123295409, 123297394, 123298066, 123298751, 123305165, 123305752; carbonic anhydrase: CAHbeta (123305773).
Starch <=> Dextrin. Starch <=> Dextrin + Maltose (R02112, EC 3.2.1.1). Catalysed by alpha-amylase: 123296462, 123297008, 123297618.
Maltodextrin <=> Maltose. Maltodextrin + H2O <=> Maltose (R11262, EC 3.2.1.1). Catalysed by alpha-amylase: 123296462, 123297008, 123297618.
Maltose <=> D-Glucose. Maltose + H2O <=> 2 D-Glucose (R00028, EC 3.2.1.20). Catalysed by alpha-glucosidase: 123290685, 123293272, 123296572, 123306217, 123306218, 123306220; lysosomal alpha-glucosidase: 123291073.
S-Adenosyl-L-homocysteine <=> S-Adenosyl-L-methionine. S-Adenosyl-L-methionine + Glycine <=> S-Adenosyl-L-homocysteine + Sarcosine (R00367, EC 2.1.1.20). Catalysed by glycine N-methyltransferase: 123292343.
6-Pyruvoyltetrahydropterin <=> 6-Lactoyl-5,6,7,8-tetrahydropterin. 6-Lactoyl-5,6,7,8-tetrahydropterin + NADP+ <=> 6-Pyruvoyltetrahydropterin + NADPH + H+ (R04285, EC 1.1.1.184, 1.1.1.21). Catalysed by aldehyde reductase: 123297251, 123297292, 123304921, 123304995, 123305028; carbonyl reductase 1: 123292278, 123292391, 123302379.
6-Lactoyl-5,6,7,8-tetrahydropterin <=> Tetrahydrobiopterin. Tetrahydrobiopterin + NADP+ <=> 6-Lactoyl-5,6,7,8-tetrahydropterin + NADPH + H+ (R01813, EC 1.1.1.153). Catalysed by sepiapterin reductase: 123301605.
Tetrahydrobiopterin <=> Dihydrobiopterin. Dihydrobiopterin + NADH + H+ <=> Tetrahydrobiopterin + NAD+ (R01793, EC 1.5.1.34). Catalysed by dihydropteridine reductase: Dhpr (123301607).
7,8-Dihydrobiopterin <=> Sepiapterin. 7,8-Dihydrobiopterin + NADP+ <=> Sepiapterin + NADPH + H+ (R02975, EC 1.1.1.153, 1.1.1.184). Catalysed by sepiapterin reductase: 123301605; carbonyl reductase 1: 123292278, 123292391, 123302379.
Tetrahydrobiopterin <=> Dihydrobiopterin. Dihydrobiopterin + NADPH + H+ <=> Tetrahydrobiopterin + NADP+ (R01794, EC 1.5.1.34). Catalysed by dihydropteridine reductase: Dhpr.
Tetrahydrobiopterin <=> 4a-Hydroxytetrahydrobiopterin. L-Phenylalanine + Tetrahydrobiopterin + Oxygen <=> L-Tyrosine + 4a-Hydroxytetrahydrobiopterin (R07211, EC 1.14.16.1). Catalysed by phenylalanine-4-hydroxylase: 123296053, 123296847.
Tetrahydrobiopterin <=> 4a-Hydroxytetrahydrobiopterin. L-Tyrosine + Tetrahydrobiopterin + Oxygen <=> 3,4-Dihydroxy-L-phenylalanine + 4a-Hydroxytetrahydrobiopterin (R07212, EC 1.14.16.2). Catalysed by tyrosine 3-monooxygenase: ple.
Tetrahydrobiopterin <=> 4a-Hydroxytetrahydrobiopterin. L-Tryptophan + Tetrahydrobiopterin + Oxygen <=> 5-Hydroxy-L-tryptophan + 4a-Hydroxytetrahydrobiopterin (R07213, EC 1.14.16.4). Catalysed by tryptophan 5-monooxygenase: Trhn.
Tetrahydrobiopterin <=> 6-(1'-Hydroxy-2'-oxopropyl)-tetrahydropterin. Tetrahydrobiopterin + NADP+ <=> 6-(1'-Hydroxy-2'-oxopropyl)-tetrahydropterin + NADPH + H+ (R11764, EC 1.1.1.21). Catalysed by aldehyde reductase: 123297251, 123297292, 123304921, 123304995, 123305028.
6-(1'-Hydroxy-2'-oxopropyl)-tetrahydropterin <=> 6-Pyruvoyltetrahydropterin. 6-(1'-Hydroxy-2'-oxopropyl)-tetrahydropterin + NADP+ <=> 6-Pyruvoyltetrahydropterin + NADPH + H+ (R11763, EC 1.1.1.153). Catalysed by sepiapterin reductase: 123301605.
Tetrahydrobiopterin <=> 7,8-Dihydrobiopterin. Tetrahydrobiopterin + NADP+ <=> 7,8-Dihydrobiopterin + NADPH + H+ (R11765, EC 1.5.1.3). Catalysed by dihydrofolate reductase: Dhfr.
N-Acetylneuraminate <=> N-Acetyl-D-mannosamine. N-Acetylneuraminate <=> N-Acetyl-D-mannosamine + Pyruvate (R01811, EC 4.1.3.3). Catalysed by N-acetylneuraminate lyase: 123292489.
Very-long-chain acyl-CoA <=> Very-long-chain trans-2,3-dehydroacyl-CoA. Very-long-chain acyl-CoA + NADP+ <=> Very-long-chain trans-2,3-dehydroacyl-CoA + NADPH + H+ (R10828, EC 1.3.1.93). Catalysed by very-long-chain enoyl-CoA reductase: Sc2 (123302100).
Sphinganine <=> Sphinganine 1-phosphate. ATP + Sphinganine <=> ADP + Sphinganine 1-phosphate (R02976, EC 2.7.1.91). Catalysed by sphingosine kinase: 123297744.
Sphinganine 1-phosphate <=> Ethanolamine phosphate. Sphinganine 1-phosphate <=> Ethanolamine phosphate + Hexadecanal (R02464, EC 4.1.2.27). Catalysed by sphinganine-1-phosphate aldolase: Sply.
Ethanolamine phosphate <=> Acetaldehyde. Ethanolamine phosphate + H2O <=> Acetaldehyde + Ammonia + Orthophosphate (R00748, EC 4.2.3.2). Catalysed by ethanolamine-phosphate phospho-lyase: 123297605.
Sphinganine <=> Dihydroceramide. Dihydroceramide + H2O <=> Fatty acid + Sphinganine (R06518, EC 3.5.1.23). Catalysed by neutral ceramidase: CDase.
Sphinganine <=> Sphinganine 1-phosphate. Sphinganine 1-phosphate + H2O <=> Sphinganine + Orthophosphate (R06520, EC 3.1.3.4). Catalysed by phospholipid phosphatase: 123301029, 123301503; sphingosine-1-phosphate phosphatase 1: 123296753.
Phytosphingosine <=> Phytoceramide. Phytoceramide + H2O <=> Fatty acid + Phytosphingosine (R06528, EC 3.5.1.23). Catalysed by neutral ceramidase: CDase.
N-Acylsphingosine <=> Ceramide 1-phosphate. ATP + N-Acylsphingosine <=> ADP + Ceramide 1-phosphate (R01495, EC 2.7.1.138). Catalysed by ceramide kinase: 123302753.
N-Acylsphingosine <=> Sphingosine. Acyl-CoA + Sphingosine <=> CoA + N-Acylsphingosine (R01496, EC 2.3.1.291). Catalysed by sphingoid base N-palmitoyltransferase: 123302357.
Sphingosine <=> Sphingosine 1-phosphate. Sphingosine 1-phosphate + H2O <=> Sphingosine + Orthophosphate (R06521, EC 3.1.3.4). Catalysed by phospholipid phosphatase: 123301029, 123301503; sphingosine-1-phosphate phosphatase 1: 123296753.
N-Acylsphingosine <=> Glucosylceramide. Glucosylceramide + H2O <=> D-Glucose + N-Acylsphingosine (R01498, EC 3.2.1.45). Catalysed by glucosylceramidase: 123298549, 123298921, 123300793; non-lysosomal glucosylceramidase: 123297897.
N-Acylsphingosine <=> Sphingomyelin. Sphingomyelin + H2O <=> N-Acylsphingosine + Choline phosphate (R02541, EC 3.1.4.12). Catalysed by sphingomyelin phosphodiesterase: 123297563; sphingomyelin phosphodiesterase 2: nSMase (123292195); sphingomyelin phosphodiesterase 4: 123296208.
N-Acylsphingosine <=> Ceramide 1-phosphate. Ceramide 1-phosphate + H2O <=> N-Acylsphingosine + Orthophosphate (R06522, EC 3.1.3.4). Catalysed by phospholipid phosphatase: 123301029, 123301503; sphingosine-1-phosphate phosphatase 1: 123296753.
N-Acylsphingosine <=> Sphingomyelin. N-Acylsphingosine + Phosphatidylcholine <=> Sphingomyelin + 1,2-Diacyl-sn-glycerol (R08969, EC 2.7.8.27). Catalysed by sphingomyelin synthase / ceramide phosphoethanolamine synthase / phosphatidylethanolamine phospholipase C: 123297627.
S-(Hydroxymethyl)glutathione <=> S-Formylglutathione. S-(Hydroxymethyl)glutathione + NAD+ <=> S-Formylglutathione + NADH + H+ (R06983, EC 1.1.1.284). Catalysed by S-(hydroxymethyl)glutathione dehydrogenase / alcohol dehydrogenase: Fdh.
S-Formylglutathione <=> Formate. S-Formylglutathione + H2O <=> Formate + Glutathione (R00527, EC 3.1.2.12). Catalysed by S-formylglutathione hydrolase: 123290679.
(GlcNAc)2 (Man)5 (Asn)1 <=> (GlcNAc)3 (Man)5 (Asn)1. UDP-N-acetyl-D-glucosamine + G00012 <=> UDP + G00013 (R05983, EC 2.4.1.101). Catalysed by alpha-1,3-mannosyl-glycoprotein beta-1,2-N-acetylglucosaminyltransferase: 123299983.
(GalNAc)2 (GlcA)1 (S)2 <=> DWA-2. G12336 + H2O <=> DWA-2 + N-Acetylgalactosamine 4-sulfate (R07825, EC 3.2.1.35). Catalysed by hyaluronoglucosaminidase: 123292879, 123302990.
Molybdoenzyme molybdenum cofactor <=> Thio-molybdenum cofactor. Molybdoenzyme molybdenum cofactor + L-Cysteine + Reduced acceptor + H+ <=> Thio-molybdenum cofactor + L-Alanine + H2O + Acceptor (R11583, EC 2.8.1.9). Catalysed by molybdenum cofactor sulfurtransferase: mal (123291928).
3-Methoxy-4-hydroxyphenylacetaldehyde <=> Homovanillate. 3-Methoxy-4-hydroxyphenylacetaldehyde + NAD+ + H2O <=> Homovanillate + NADH + H+ (R04888, EC 1.2.1.5). Catalysed by aldehyde dehydrogenase (NAD(P)+): 123300796, 123304776.
3-Methoxy-4-hydroxyphenylacetaldehyde <=> Homovanillate. 3-Methoxy-4-hydroxyphenylacetaldehyde + NADP+ + H2O <=> Homovanillate + NADPH + H+ (R04889, EC 1.2.1.5). Catalysed by aldehyde dehydrogenase (NAD(P)+): 123300796, 123304776.
gamma-L-Glutamyl-L-cysteine <=> 5-Oxoproline + L-Cysteine (R02743, EC 4.3.2.9). Catalysed by gamma-glutamylcyclotransferase: 123305728, 123305790, 123305791.
5-Oxoproline <=> L-Glutamate. ATP + 5-Oxoproline + 2 H2O <=> ADP + Orthophosphate + L-Glutamate (R00251, EC 3.5.2.9). Catalysed by 5-oxoprolinase (ATP-hydrolysing): 123305979.
Propanoate <=> Propanoyl-CoA. ATP + Propanoate + CoA <=> AMP + Diphosphate + Propanoyl-CoA (R00925, EC 6.2.1.1, 6.2.1.17). Catalysed by acetyl-CoA synthetase: AcCoAS; propionyl-CoA synthetase: 123303111.
D-Tagatose 6-phosphate <=> D-Tagatose 1,6-bisphosphate. D-Tagatose 6-phosphate + ATP <=> D-Tagatose 1,6-bisphosphate + ADP (R03236, EC 2.7.1.11). Catalysed by 6-phosphofructokinase 1: Pfk.
D-Tagatose 6-phosphate <=> D-Tagatose 1,6-bisphosphate. CTP + D-Tagatose 6-phosphate <=> CDP + D-Tagatose 1,6-bisphosphate (R03237, EC 2.7.1.11). Catalysed by 6-phosphofructokinase 1: Pfk.
D-Tagatose 6-phosphate <=> D-Tagatose 1,6-bisphosphate. UTP + D-Tagatose 6-phosphate <=> UDP + D-Tagatose 1,6-bisphosphate (R03238, EC 2.7.1.11). Catalysed by 6-phosphofructokinase 1: Pfk.
D-Tagatose 6-phosphate <=> D-Tagatose 1,6-bisphosphate. ITP + D-Tagatose 6-phosphate <=> IDP + D-Tagatose 1,6-bisphosphate (R03239, EC 2.7.1.11). Catalysed by 6-phosphofructokinase 1: Pfk.
D-myo-Inositol 1,4,5-trisphosphate <=> 1D-myo-Inositol 1,4-bisphosphate. D-myo-Inositol 1,4,5-trisphosphate + H2O <=> 1D-myo-Inositol 1,4-bisphosphate + Orthophosphate (R03394, EC 3.1.3.56). Catalysed by inositol polyphosphate 5-phosphatase INPP5A: 5PtaseI; inositol polyphosphate 5-phosphatase INPP5J/K: 123293201.
1D-myo-Inositol 1,4-bisphosphate <=> myo-Inositol 4-phosphate. 1D-myo-Inositol 1,4-bisphosphate + H2O <=> myo-Inositol 4-phosphate + Orthophosphate (R03393, EC 3.1.3.57). Catalysed by inositol polyphosphate 1-phosphatase: Ipp.
myo-Inositol 4-phosphate <=> myo-Inositol. myo-Inositol 4-phosphate + H2O <=> myo-Inositol + Orthophosphate (R01186, EC 3.1.3.25). Catalysed by myo-inositol-1(or 4)-monophosphatase: 123294780.
D-myo-Inositol 1,4,5-trisphosphate <=> 1D-myo-Inositol 1,3,4,5-tetrakisphosphate. 1D-myo-Inositol 1,3,4,5-tetrakisphosphate + H2O <=> D-myo-Inositol 1,4,5-trisphosphate + Orthophosphate (R03434, EC 3.1.3.62). Catalysed by multiple inositol-polyphosphate phosphatase / 2,3-bisphosphoglycerate 3-phosphatase: 123294694, 123294961, 123295596, 123295704, 123296161, 123302301.
1D-myo-Inositol 1,3,4,5-tetrakisphosphate <=> 1D-myo-Inositol 1,3,4-trisphosphate. ATP + 1D-myo-Inositol 1,3,4-trisphosphate <=> ADP + 1D-myo-Inositol 1,3,4,5-tetrakisphosphate (R03428, EC 2.7.1.159). Catalysed by inositol-1,3,4-trisphosphate 5/6-kinase / inositol-tetrakisphosphate 1-kinase: 123292727.
D-myo-Inositol 1,4,5-trisphosphate <=> 1D-myo-Inositol 1,4,5,6-tetrakisphosphate. ATP + D-myo-Inositol 1,4,5-trisphosphate <=> ADP + 1D-myo-Inositol 1,4,5,6-tetrakisphosphate (R05800, EC 2.7.1.151). Catalysed by inositol-polyphosphate multikinase: Ipk2.
1D-myo-Inositol 1,4,5,6-tetrakisphosphate <=> 1D-myo-Inositol 1,3,4,5,6-pentakisphosphate. ATP + 1D-myo-Inositol 1,4,5,6-tetrakisphosphate <=> ADP + 1D-myo-Inositol 1,3,4,5,6-pentakisphosphate (R05801, EC 2.7.1.151). Catalysed by inositol-polyphosphate multikinase: Ipk2.
4-Aminobutyraldehyde <=> 4-Aminobutanoate. 4-Aminobutyraldehyde + NADP+ + H2O <=> 4-Aminobutanoate + NADPH + H+ (R01986, EC 1.2.1.3). Catalysed by aldehyde dehydrogenase (NAD+): 123298904, 123300998, 123301711; aldehyde dehydrogenase family 7 member A1: Aldh7A1.
